One subsystem of BiGGr 562_13775, a genome-scale metabolic model of Escherichia coli (genome 562.13775): 246 reactions and 25 genes (part 1 of 2).
The model file names no subsystems; reactions are grouped by the subsystem or pathway that their identifiers have in BiGG, VMH, KEGG or MetaCyc, so a group may be only a fragment of its pathway.

1. Glycerophosphodiester phosphodiesterase (Glycerophosphocholine), EC 3.1.4.2, 3.1.4.46
   choline alfoscerate + H2O -> choline + sn-glycerol 3-phosphate(2-) + hydron  (cytosol)
   Genes: MHMAGNFE_02077

2. Phosphatidylglycerol synthase (n-C18:0)
   CDP-1,2-dioctadecanoylglycerol + sn-glycerol 3-phosphate(2-) -> Phosphatidylglycerophosphate (dioctadecanoyl, n-C18:0) + cytidine 5'-monophosphate(2-) + hydron  (cytosol)
   Genes: MHMAGNFE_00468

3. Phosphatidylglycerol phosphate phosphatase (n-C18:0)
   Phosphatidylglycerophosphate (dioctadecanoyl, n-C18:0) + H2O -> Phosphatidylglycerol (dioctadecanoyl, n-C18:0) + phosphate  (cytosol)
   Genes: MHMAGNFE_03515 or MHMAGNFE_04381

4. Lysophospholipase L2 (acyltransferase, 2-acyl-glycerophosphoglycerol, n-C18:0)
   2-Acyl-sn-glycero-3-phosphoglycerol (n-C18:0) + Phosphatidylglycerol (dioctadecanoyl, n-C18:0) -> Acyl phosphatidylglycerol (n-C18:0) + sn-glycero-3-phosphoglycerol(1-)  (cytosol)
   Genes: MHMAGNFE_02490

5. Glycerophosphodiester phosphodiesterase (Glycerophosphoglycerol), EC 3.1.4.46
   sn-glycero-3-phosphoglycerol(1-) + H2O -> sn-glycerol 3-phosphate(2-) + glycerol + hydron  (cytosol)
   Genes: MHMAGNFE_02077

6. Glycerol-3-phosphate acyltransferase (C14:1)
   Cis-tetradec-7-enoyl-[acyl-carrier protein] (n-C14:1) + sn-glycerol 3-phosphate(2-) -> 1-tetradec-7-enoyl-sn-glycerol 3-phosphate + Acyl carrier protein  (cytosol)
   Genes: MHMAGNFE_04217 and MHMAGNFE_02761

7. 1-tetradec-7-enoyl-sn-glycerol 3-phosphate O-acyltransferase (n-C14:1)
   1-tetradec-7-enoyl-sn-glycerol 3-phosphate + Cis-tetradec-7-enoyl-[acyl-carrier protein] (n-C14:1) -> Acyl carrier protein + 1,2-ditetradec-7-enoyl-sn-glycerol 3-phosphate  (cytosol)
   Genes: MHMAGNFE_01667

8. CDP-diacylglycerol synthetase (n-C14:1)
   1,2-ditetradec-7-enoyl-sn-glycerol 3-phosphate + CTP(4-) + hydron -> CDP-1,2-ditetradec-7-enoylglycerol + diphosphate(3-)  (cytosol)
   Genes: MHMAGNFE_03271

9. CDP-Diacylglycerol pyrophostatase (n-C14:1)
   CDP-1,2-ditetradec-7-enoylglycerol + H2O -> 1,2-ditetradec-7-enoyl-sn-glycerol 3-phosphate + cytidine 5'-monophosphate(2-) + 2 hydron  (cytosol)
   Genes: MHMAGNFE_02628

10. Phosphatidate phosphatase (n-C14:1)
   1,2-ditetradec-7-enoyl-sn-glycerol 3-phosphate + H2O -> 1,2-di-(7Z-tetradecenoyl)-sn-glycerol + phosphate  (cytosol)
   Genes: MHMAGNFE_04381

11. Diacylglycerol kinase (n-C14:1)
   1,2-di-(7Z-tetradecenoyl)-sn-glycerol + ATP(4-) -> 1,2-ditetradec-7-enoyl-sn-glycerol 3-phosphate + ADP(3-) + hydron  (cytosol)
   Genes: MHMAGNFE_02762

12. CDP-diacylglycerol synthetase (n-C16:0), EC 2.7.7.41
   CTP(4-) + hydron + 1,2-dihexadecanoyl-sn-glycerol-3-phosphate(2-) -> CDP-dipalmitoyl-sn-glycerol(2-) + diphosphate(3-)  (cytosol)
   Genes: MHMAGNFE_03271

13. CDP-Diacylglycerol pyrophostatase (n-C16:0), EC 3.6.1.26
   CDP-dipalmitoyl-sn-glycerol(2-) + H2O -> cytidine 5'-monophosphate(2-) + 2 hydron + 1,2-dihexadecanoyl-sn-glycerol-3-phosphate(2-)  (cytosol)
   Genes: MHMAGNFE_02628

14. CDP-diacylglycerol synthetase (n-C16:1)
   1,2-dihexadec-9-enoyl-sn-glycerol 3-phosphate + CTP(4-) + hydron -> CDP-1,2-dihexadec-9-enoylglycerol + diphosphate(3-)  (cytosol)
   Genes: MHMAGNFE_03271

15. CDP-Diacylglycerol pyrophostatase (n-C16:1)
   CDP-1,2-dihexadec-9-enoylglycerol + H2O -> 1,2-dihexadec-9-enoyl-sn-glycerol 3-phosphate + cytidine 5'-monophosphate(2-) + 2 hydron  (cytosol)
   Genes: MHMAGNFE_02628

16. Phosphatidate phosphatase (n-C16:1)
   1,2-dihexadec-9-enoyl-sn-glycerol 3-phosphate + H2O -> 1,2-di-palmitoleoyl-2-sn-glycerol + phosphate  (cytosol)
   Genes: MHMAGNFE_04381

17. Diacylglycerol kinase (n-C16:1)
   1,2-di-palmitoleoyl-2-sn-glycerol + ATP(4-) -> 1,2-dihexadec-9-enoyl-sn-glycerol 3-phosphate + ADP(3-) + hydron  (cytosol)
   Genes: MHMAGNFE_02762

18. CDP-diacylglycerol synthetase (n-C18:1)
   1,2-dioctadec-11-enoyl-sn-glycerol 3-phosphate + CTP(4-) + hydron -> CDP-1,2-dioctadec-11-enoylglycerol + diphosphate(3-)  (cytosol)
   Genes: MHMAGNFE_03271

19. CDP-Diacylglycerol pyrophostatase (n-C18:1)
   CDP-1,2-dioctadec-11-enoylglycerol + H2O -> 1,2-dioctadec-11-enoyl-sn-glycerol 3-phosphate + cytidine 5'-monophosphate(2-) + 2 hydron  (cytosol)
   Genes: MHMAGNFE_02628

20. Phosphatidate phosphatase (n-C18:1)
   1,2-dioctadec-11-enoyl-sn-glycerol 3-phosphate + H2O -> 1,2-di-[(11Z)-octadecenoyl]glycerol + phosphate  (cytosol)
   Genes: MHMAGNFE_04381

21. Diacylglycerol kinase (n-C18:1)
   1,2-di-[(11Z)-octadecenoyl]glycerol + ATP(4-) -> 1,2-dioctadec-11-enoyl-sn-glycerol 3-phosphate + ADP(3-) + hydron  (cytosol)
   Genes: MHMAGNFE_02762

22. CDP-diacylglycerol synthetase (n-C14:0)
   CTP(4-) + hydron + 1,2-dimyrsitoylphosphatidate(2-) -> CDP-1,2-ditetradecanoylglycerol + diphosphate(3-)  (cytosol)
   Genes: MHMAGNFE_03271

23. Phosphatidylserine syntase (n-C14:0)
   CDP-1,2-ditetradecanoylglycerol + L-serine -> Phosphatidylserine (ditetradecanoyl, n-C14:0) + cytidine 5'-monophosphate(2-) + hydron  (cytosol)
   Genes: MHMAGNFE_01174

24. Phosphatidylserine decarboxylase (n-C14:0)
   Phosphatidylserine (ditetradecanoyl, n-C14:0) + hydron -> Phosphatidylethanolamine (ditetradecanoyl, n-C14:0) + CO2  (cytosol)
   Genes: MHMAGNFE_02879

25. CDP-diacylglycerol synthetase (n-C18:0)
   1,2-dioctadecanoyl-sn-glycerol 3-phosphate + CTP(4-) + hydron -> CDP-1,2-dioctadecanoylglycerol + diphosphate(3-)  (cytosol)
   Genes: MHMAGNFE_03271

26. Phosphatidylserine syntase (n-C18:0)
   CDP-1,2-dioctadecanoylglycerol + L-serine -> Phosphatidylserine (dioctadecanoyl, n-C18:0) + cytidine 5'-monophosphate(2-) + hydron  (cytosol)
   Genes: MHMAGNFE_01174

27. Phosphatidylserine decarboxylase (n-C18:0)
   Phosphatidylserine (dioctadecanoyl, n-C18:0) + hydron -> CO2 + 1,2-distearoylphosphatidylethanolamine zwitterion  (cytosol)
   Genes: MHMAGNFE_02879

28. aldose reductase (acetol)
   hydroxyacetone + hydron + NADH(2-) -> (R)-propane-1,2-diol + NAD(1-)  (cytosol)
   Genes: MHMAGNFE_02658

29. Phosphatidylserine decarboxylase (n-C16:0)
   Phosphatidylserine (dihexadecanoyl, n-C16:0) + hydron -> CO2 + 1,2-dihexadecanoyl-sn-glycero-3-phosphoethanolamine zwitterion  (cytosol)
   Genes: MHMAGNFE_02879

30. Phosphatidylserine decarboxylase (n-C16:1)
   Phosphatidylserine (dihexadec-9-enoyl, n-C16:1) + hydron -> Phosphatidylethanolamine (dihexadec-9enoyl, n-C16:1) + CO2  (cytosol)
   Genes: MHMAGNFE_02879

31. Cyclopropane fatty acid synthase (Phosphatidylethanolamine, n-C16:0)
   Phosphatidylethanolamine (dihexadec-9enoyl, n-C16:1) + 2 (S)-S-adenosyl-L-methionine -> Cyclopropane phosphatidylethanolamine (dihexadec-9,10-cyclo-anoyl, n-C16:0 cyclo) + 2 S-adenosyl-L-homocysteine zwitterion + 2 hydron  (cytosol)
   Genes: MHMAGNFE_00171

32. Phosphatidylserine decarboxylase (n-C14:1)
   Phosphatidylserine (ditetradec-7-enoyl, n-C14:1) + hydron -> Phosphatidylethanolamine (ditetradec-7-enoyl, n-C14:1) + CO2  (cytosol)
   Genes: MHMAGNFE_02879

33. Phosphatidylserine decarboxylase (n-C12:0)
   Phosphatidylserine (didodecanoyl, n-C12:0) + hydron -> Phosphatidylethanolamine (didodecanoyl, n-C12:0) + CO2  (cytosol)
   Genes: MHMAGNFE_02879

34. CDP-diacylglycerol synthetase (n-C12:0)
   1,2-didodecanoyl-sn-glycerol 3-phosphate + CTP(4-) + hydron -> CDP-1,2-didodecanoylglycerol + diphosphate(3-)  (cytosol)
   Genes: MHMAGNFE_04542

35. Phosphatidylglycerol synthase (n-C12:0)
   CDP-1,2-didodecanoylglycerol + sn-glycerol 3-phosphate(2-) -> Phosphatidylglycerophosphate (didodecanoyl, n-C12:0) + cytidine 5'-monophosphate(2-) + hydron  (cytosol)
   Genes: MHMAGNFE_00468

36. Phosphatidylglycerol phosphate phosphatase (n-C14:0)
   Phosphatidylglycerophosphate (didodecanoyl, n-C12:0) + H2O -> Phosphatidylglycerol (didodecanoyl, n-C12:0) + phosphate  (cytosol)
   Genes: MHMAGNFE_03515 or MHMAGNFE_04381

37. Lysophospholipase L2 (acyltransferase, 2-acyl-glycerophosphoglycerol, n-C12:0)
   2-Acyl-sn-glycero-3-phosphoglycerol (n-C12:0) + Phosphatidylglycerol (didodecanoyl, n-C12:0) -> Acyl phosphatidylglycerol (n-C12:0) + sn-glycero-3-phosphoglycerol(1-)  (cytosol)
   Genes: MHMAGNFE_02490

38. Lysophospholipase L2 (acyltransferase, 2-acyl-glycerophosphoethanolamine, n-C12:0)
   2-Acyl-sn-glycero-3-phosphoethanolamine (n-C12:0) + Phosphatidylglycerol (didodecanoyl, n-C12:0) -> Acyl phosphatidylglycerol (n-C12:0) + glycerophosphatidylethanolamine  (cytosol)
   Genes: MHMAGNFE_02490

39. Glycerophosphodiester phosphodiesterase (Glycerophosphoethanolamine), EC 3.1.4.2, 3.1.4.46
   glycerophosphatidylethanolamine + H2O -> ethanolaminium(1+) + sn-glycerol 3-phosphate(2-) + hydron  (cytosol)
   Genes: MHMAGNFE_02077

40. Glycerol-3-phosphate acyltransferase (C18:1)
   Cis-octadec-11-enoyl-[acyl-carrier protein] (n-C18:1) + sn-glycerol 3-phosphate(2-) -> 1-octadec-11-enoyl-sn-glycerol 3-phosphate + Acyl carrier protein  (cytosol)
   Genes: MHMAGNFE_04217 and MHMAGNFE_02761

41. 1-octadec-7-enoyl-sn-glycerol 3-phosphate O-acyltransferase (n-C18:1)
   1-octadec-11-enoyl-sn-glycerol 3-phosphate + Cis-octadec-11-enoyl-[acyl-carrier protein] (n-C18:1) -> Acyl carrier protein + 1,2-dioctadec-11-enoyl-sn-glycerol 3-phosphate  (cytosol)
   Genes: MHMAGNFE_01667

42. Phosphatidylglycerol synthase (n-C14:1)
   CDP-1,2-ditetradec-7-enoylglycerol + sn-glycerol 3-phosphate(2-) -> Phosphatidylglycerophosphate (ditetradec-7-enoyl, n-C14:1) + cytidine 5'-monophosphate(2-) + hydron  (cytosol)
   Genes: MHMAGNFE_00468

43. Phosphatidylglycerol phosphate phosphatase (n-C14:1)
   Phosphatidylglycerophosphate (ditetradec-7-enoyl, n-C14:1) + H2O -> Phosphatidylglycerol (ditetradec-7-enoyl, n-C14:1) + phosphate  (cytosol)
   Genes: MHMAGNFE_03515 or MHMAGNFE_04381

44. Lysophospholipase L2 (acyltransferase, 2-acyl-glycerophosphoglycerol, n-C14:1)
   2-Acyl-sn-glycero-3-phosphoglycerol (n-C14:1) + Phosphatidylglycerol (ditetradec-7-enoyl, n-C14:1) -> Acyl phosphatidylglycerol (n-C14:1) + sn-glycero-3-phosphoglycerol(1-)  (cytosol)
   Genes: MHMAGNFE_02490

45. Lysophospholipase L2 (acyltransferase, 2-acyl-glycerophosphoethanolamine, n-C14:1)
   2-Acyl-sn-glycero-3-phosphoethanolamine (n-C14:1) + Phosphatidylglycerol (ditetradec-7-enoyl, n-C14:1) -> Acyl phosphatidylglycerol (n-C14:1) + glycerophosphatidylethanolamine  (cytosol)
   Genes: MHMAGNFE_02490

46. Phosphatidylserine decarboxylase (n-C18:1)
   Phosphatidylserine (dioctadec-11-enoyl, n-C18:1) + hydron -> Phosphatidylethanolamine (dioctadec-11-enoyl, n-C18:1) + CO2  (cytosol)
   Genes: MHMAGNFE_02879

47. Cyclopropane fatty acid synthase (Phosphatidylethanolamine, n-C18:0)
   Phosphatidylethanolamine (dioctadec-11-enoyl, n-C18:1) + 2 (S)-S-adenosyl-L-methionine -> Cyclopropane phosphatidylethanolamine (dioctadec-11,12-cyclo-anoyl, n-C18:0 cyclo) + 2 S-adenosyl-L-homocysteine zwitterion + 2 hydron  (cytosol)
   Genes: MHMAGNFE_00171

48. Acyl-(acyl carrier protein):phosphate acyltransferase (C14:0)
   Myristoyl-ACP (n-C14:0ACP) + hydron + phosphate -> Acyl carrier protein + Tetradecanoyl-phosphate (n-C14:0)  (cytosol)
   Genes: MHMAGNFE_04217 and MHMAGNFE_04213

49. Acyl-phosphate:glycerol-3-phosphate acyltransferase (C14:0)
   Tetradecanoyl-phosphate (n-C14:0) + sn-glycerol 3-phosphate(2-) -> 1-tetradecanoyl-sn-glycerol 3-phosphate + hydron + phosphate  (cytosol)
   Genes: MHMAGNFE_01703

50. 1-tetradecanoyl-sn-glycerol 3-phosphate O-acyltransferase (n-C14:0)
   1-tetradecanoyl-sn-glycerol 3-phosphate + Myristoyl-ACP (n-C14:0ACP) -> Acyl carrier protein + 1,2-dimyrsitoylphosphatidate(2-)  (cytosol)
   Genes: MHMAGNFE_01667

51. Phosphatidate phosphatase (n-C14:0)
   H2O + 1,2-dimyrsitoylphosphatidate(2-) -> 1,2 ditetradecanoylglycerol + phosphate  (cytosol)
   Genes: MHMAGNFE_04381

52. diacylglycerol kinase (n-C14:0)
   1,2 ditetradecanoylglycerol + ATP(4-) -> ADP(3-) + hydron + 1,2-dimyrsitoylphosphatidate(2-)  (cytosol)
   Genes: MHMAGNFE_02762

53. Acyl-(acyl carrier protein):phosphate acyltransferase (C14:1)
   Cis-tetradec-7-enoyl-[acyl-carrier protein] (n-C14:1) + hydron + phosphate -> Acyl carrier protein + Tetradecanoyl-phosphate (n-C14:1)  (cytosol)
   Genes: MHMAGNFE_04217 and MHMAGNFE_04213

54. Acyl-phosphate:glycerol-3-phosphate acyltransferase (C14:1)
   Tetradecanoyl-phosphate (n-C14:1) + sn-glycerol 3-phosphate(2-) -> 1-tetradec-7-enoyl-sn-glycerol 3-phosphate + hydron + phosphate  (cytosol)
   Genes: MHMAGNFE_01703

55. Acyl-(acyl carrier protein):phosphate acyltransferase (C16:1)
   Cis-hexadec-9-enoyl-[acyl-carrier protein] (n-C16:1) + hydron + phosphate -> Acyl carrier protein + Hexadecanoyl-phosphate (n-C16:1)  (cytosol)
   Genes: MHMAGNFE_04217 and MHMAGNFE_04213

56. Acyl-phosphate:glycerol-3-phosphate acyltransferase (C16:1)
   Hexadecanoyl-phosphate (n-C16:1) + sn-glycerol 3-phosphate(2-) -> 1-hexadec-9-enoyl-sn-glycerol 3-phosphate + hydron + phosphate  (cytosol)
   Genes: MHMAGNFE_01703

57. 1-hexadec-7-enoyl-sn-glycerol 3-phosphate O-acyltransferase (n-C16:1)
   1-hexadec-9-enoyl-sn-glycerol 3-phosphate + Cis-hexadec-9-enoyl-[acyl-carrier protein] (n-C16:1) -> Acyl carrier protein + 1,2-dihexadec-9-enoyl-sn-glycerol 3-phosphate  (cytosol)
   Genes: MHMAGNFE_01667

58. Acyl-(acyl carrier protein):phosphate acyltransferase (C18:0)
   Octadecanoyl-ACP (n-C18:0ACP) + hydron + phosphate -> Acyl carrier protein + Octadecanoyl-phosphate (n-C18:0)  (cytosol)
   Genes: MHMAGNFE_04217 and MHMAGNFE_04213

59. Acyl-phosphate:glycerol-3-phosphate acyltransferase (C18:0)
   Octadecanoyl-phosphate (n-C18:0) + sn-glycerol 3-phosphate(2-) -> 1-stearoyl-sn-glycero-3-phosphate(2-) + hydron + phosphate  (cytosol)
   Genes: MHMAGNFE_01703

60. 1-octadecanoyl-sn-glycerol 3-phosphate O-acyltransferase (n-C18:0)
   1-stearoyl-sn-glycero-3-phosphate(2-) + Octadecanoyl-ACP (n-C18:0ACP) -> Acyl carrier protein + 1,2-dioctadecanoyl-sn-glycerol 3-phosphate  (cytosol)
   Genes: MHMAGNFE_01667

61. Phosphatidate phosphatase (n-C18:0)
   1,2-dioctadecanoyl-sn-glycerol 3-phosphate + H2O -> 1,2-dioctadecanoyl-sn-glycerol + phosphate  (cytosol)
   Genes: MHMAGNFE_04381

62. Diacylglycerol kinase (n-C18:0)
   1,2-dioctadecanoyl-sn-glycerol + ATP(4-) -> 1,2-dioctadecanoyl-sn-glycerol 3-phosphate + ADP(3-) + hydron  (cytosol)
   Genes: MHMAGNFE_02762

63. Acyl-(acyl carrier protein):phosphate acyltransferase (C12:0)
   Dodecanoyl-ACP (n-C12:0ACP) + hydron + phosphate -> Acyl carrier protein + Dodecanoly-phosphate (n-C12:0)  (cytosol)
   Genes: MHMAGNFE_04217 and MHMAGNFE_04213

64. Acyl-phosphate:glycerol-3-phosphate acyltransferase (C12:0)
   Dodecanoly-phosphate (n-C12:0) + sn-glycerol 3-phosphate(2-) -> 1-lauroyl-sn-glycerol 3-phosphate(2-) + hydron + phosphate  (cytosol)
   Genes: MHMAGNFE_01703

65. 1-tetradecanoyl-sn-glycerol 3-phosphate O-acyltransferase (n-C12:0)
   1-lauroyl-sn-glycerol 3-phosphate(2-) + Dodecanoyl-ACP (n-C12:0ACP) -> Acyl carrier protein + 1,2-didodecanoyl-sn-glycerol 3-phosphate  (cytosol)
   Genes: MHMAGNFE_01667

66. Phosphatidate phosphatase (n-C12:0)
   1,2-didodecanoyl-sn-glycerol 3-phosphate + H2O -> 1,2-dilauroyl-sn-glycerol + phosphate  (cytosol)
   Genes: MHMAGNFE_04381

67. Diacylglycerol kinase (n-C12:0)
   1,2-dilauroyl-sn-glycerol + ATP(4-) -> 1,2-didodecanoyl-sn-glycerol 3-phosphate + ADP(3-) + hydron  (cytosol)
   Genes: MHMAGNFE_02762

68. Acyl-(acyl carrier protein):phosphate acyltransferase (C16:0)
   Palmitoyl-ACP (n-C16:0ACP) + hydron + phosphate -> Acyl carrier protein + Hexadecanoyl-phosphate (n-C16:0)  (cytosol)
   Genes: MHMAGNFE_04217 and MHMAGNFE_04213

69. Acylphosphatase (C16:0)
   Hexadecanoyl-phosphate (n-C16:0) + H2O -> 2 hydron + hexadecanoate + phosphate  (cytosol)
   Genes: MHMAGNFE_04095

70. Acyl-(acyl carrier protein):phosphate acyltransferase (C18:1)
   Cis-octadec-11-enoyl-[acyl-carrier protein] (n-C18:1) + hydron + phosphate -> Acyl carrier protein + Octadecanoyl-phosphate (n-C18:1)  (cytosol)
   Genes: MHMAGNFE_04217 and MHMAGNFE_04213

71. Acyl-phosphate:glycerol-3-phosphate acyltransferase (C18:1)
   Octadecanoyl-phosphate (n-C18:1) + sn-glycerol 3-phosphate(2-) -> 1-octadec-11-enoyl-sn-glycerol 3-phosphate + hydron + phosphate  (cytosol)
   Genes: MHMAGNFE_01703

72. Acylphosphatase (C18:1)
   Octadecanoyl-phosphate (n-C18:1) + H2O -> 2 hydron + oleate + phosphate  (cytosol)
   Genes: MHMAGNFE_04095

73. 2-acyl-glycerophospho-glycerol acyltransferase (n-C18:1)
   2-Acyl-sn-glycero-3-phosphoglycerol (n-C18:1) + ATP(4-) + oleate -> Phosphatidylglycerol (dioctadec-11-enoyl, n-C18:1) + adenosine 5'-monophosphate(2-) + diphosphate(3-)  (cytosol)
   Genes: MHMAGNFE_01459

74. Lysophospholipase L2 (acyltransferase, 2-acyl-glycerophosphoglycerol, n-C18:1)
   2-Acyl-sn-glycero-3-phosphoglycerol (n-C18:1) + Phosphatidylglycerol (dioctadec-11-enoyl, n-C18:1) -> Acyl phosphatidylglycerol (n-C18:1) + sn-glycero-3-phosphoglycerol(1-)  (cytosol)
   Genes: MHMAGNFE_02490

75. Lysophospholipase L2 (acyltransferase, 2-acyl-glycerophosphoethanolamine, n-C18:1)
   2-Acyl-sn-glycero-3-phosphoethanolamine (n-C18:1) + Phosphatidylglycerol (dioctadec-11-enoyl, n-C18:1) -> Acyl phosphatidylglycerol (n-C18:1) + glycerophosphatidylethanolamine  (cytosol)
   Genes: MHMAGNFE_02490

76. Cyclopropane fatty acid synthase (Phosphatidylglycerol, n-C18:0)
   Phosphatidylglycerol (dioctadec-11-enoyl, n-C18:1) + 2 (S)-S-adenosyl-L-methionine -> Cyclopropane phosphatidylglycerol (dioctadec-11,12-cyclo-anoyl, n-C18:0 cyclo) + 2 S-adenosyl-L-homocysteine zwitterion + 2 hydron  (cytosol)
   Genes: MHMAGNFE_00171

77. 2-acyl-glycerophospho-ethanolamine acyltransferase (n-C18:1)
   2-Acyl-sn-glycero-3-phosphoethanolamine (n-C18:1) + ATP(4-) + oleate -> Phosphatidylethanolamine (dioctadec-11-enoyl, n-C18:1) + adenosine 5'-monophosphate(2-) + diphosphate(3-)  (cytosol)
   Genes: MHMAGNFE_01459

78. 2-acyl-glycerophospho-ethanolamine acyltransferase (n-C16:0), EC 2.3.1.40
   2-hexadecanoyl-sn-glycero-3-phosphoethanolamine zwitterion + ATP(4-) + hexadecanoate -> adenosine 5'-monophosphate(2-) + 1,2-dihexadecanoyl-sn-glycero-3-phosphoethanolamine zwitterion + diphosphate(3-)  (cytosol)
   Genes: MHMAGNFE_01459

79. 2-acyl-glycerophospho-glycerol acyltransferase (n-C16:0)
   2-Acyl-sn-glycero-3-phosphoglycerol (n-C16:0) + ATP(4-) + hexadecanoate -> Phosphatidylglycerol (dihexadecanoyl, n-C16:0) + adenosine 5'-monophosphate(2-) + diphosphate(3-)  (cytosol)
   Genes: MHMAGNFE_01459

80. Lysophospholipase L2 (acyltransferase, 2-acyl-glycerophosphoglycerol, n-C16:0)
   2-Acyl-sn-glycero-3-phosphoglycerol (n-C16:0) + Phosphatidylglycerol (dihexadecanoyl, n-C16:0) -> Acyl phosphatidylglycerol (n-C16:0) + sn-glycero-3-phosphoglycerol(1-)  (cytosol)
   Genes: MHMAGNFE_02490

81. Lysophospholipase L2 (acyltransferase, 2-acyl-glycerophosphoethanolamine, n-C16:0)
   2-hexadecanoyl-sn-glycero-3-phosphoethanolamine zwitterion + Phosphatidylglycerol (dihexadecanoyl, n-C16:0) -> Acyl phosphatidylglycerol (n-C16:0) + glycerophosphatidylethanolamine  (cytosol)
   Genes: MHMAGNFE_02490

82. Acyl-phosphate:glycerol-3-phosphate acyltransferase (C16:0)
   Hexadecanoyl-phosphate (n-C16:0) + sn-glycerol 3-phosphate(2-) -> 1-palmitoyl-sn-glycerol 3-phosphate(2-) + hydron + phosphate  (cytosol)
   Genes: MHMAGNFE_01703

83. 1-hexadecanoyl-sn-glycerol 3-phosphate O-acyltransferase (n-C16:0)
   1-palmitoyl-sn-glycerol 3-phosphate(2-) + Palmitoyl-ACP (n-C16:0ACP) -> Acyl carrier protein + 1,2-dihexadecanoyl-sn-glycerol-3-phosphate(2-)  (cytosol)
   Genes: MHMAGNFE_01667

84. Phosphatidate phosphatase (n-C16:0), EC 3.1.3.4
   H2O + 1,2-dihexadecanoyl-sn-glycerol-3-phosphate(2-) -> 1,2-dipalmitoyl-sn-glycerol + phosphate  (cytosol)
   Genes: MHMAGNFE_04381

85. diacylglycerol kinase (n-C16:0), EC 2.7.1.107
   1,2-dipalmitoyl-sn-glycerol + ATP(4-) -> ADP(3-) + hydron + 1,2-dihexadecanoyl-sn-glycerol-3-phosphate(2-)  (cytosol)
   Genes: MHMAGNFE_02762

86. Acylphosphatase (C12:0)
   Dodecanoly-phosphate (n-C12:0) + H2O -> dodecanoate + 2 hydron + phosphate  (cytosol)
   Genes: MHMAGNFE_04095

87. 2-acyl-glycerophospho-ethanolamine acyltransferase (n-C12:0)
   2-Acyl-sn-glycero-3-phosphoethanolamine (n-C12:0) + ATP(4-) + dodecanoate -> Phosphatidylethanolamine (didodecanoyl, n-C12:0) + adenosine 5'-monophosphate(2-) + diphosphate(3-)  (cytosol)
   Genes: MHMAGNFE_01459

88. 2-acyl-glycerophospho-glycerol acyltransferase (n-C12:0)
   2-Acyl-sn-glycero-3-phosphoglycerol (n-C12:0) + ATP(4-) + dodecanoate -> Phosphatidylglycerol (didodecanoyl, n-C12:0) + adenosine 5'-monophosphate(2-) + diphosphate(3-)  (cytosol)
   Genes: MHMAGNFE_01459

89. Acylphosphatase (C18:0)
   Octadecanoyl-phosphate (n-C18:0) + H2O -> 2 hydron + octadecanoate + phosphate  (cytosol)
   Genes: MHMAGNFE_04095

90. 2-acyl-glycerophospho-glycerol acyltransferase (n-C18:0)
   2-Acyl-sn-glycero-3-phosphoglycerol (n-C18:0) + ATP(4-) + octadecanoate -> Phosphatidylglycerol (dioctadecanoyl, n-C18:0) + adenosine 5'-monophosphate(2-) + diphosphate(3-)  (cytosol)
   Genes: MHMAGNFE_01459

91. Lysophospholipase L2 (acyltransferase, 2-acyl-glycerophosphoethanolamine, n-C18:0)
   2-octadecanoyl-sn-glycero-3-phosphoethanolamine + Phosphatidylglycerol (dioctadecanoyl, n-C18:0) -> Acyl phosphatidylglycerol (n-C18:0) + glycerophosphatidylethanolamine  (cytosol)
   Genes: MHMAGNFE_02490

92. 2-acyl-glycerophospho-ethanolamine acyltransferase (n-C18:0), EC 2.3.1.40
   2-octadecanoyl-sn-glycero-3-phosphoethanolamine + ATP(4-) + octadecanoate -> adenosine 5'-monophosphate(2-) + 1,2-distearoylphosphatidylethanolamine zwitterion + diphosphate(3-)  (cytosol)
   Genes: MHMAGNFE_01459

93. Acylphosphatase (C16:1)
   Hexadecanoyl-phosphate (n-C16:1) + H2O -> 2 hydron + palmitoleate + phosphate  (cytosol)
   Genes: MHMAGNFE_04095

94. 2-acyl-glycerophospho-ethanolamine acyltransferase (n-C16:1)
   2-Acyl-sn-glycero-3-phosphoethanolamine (n-C16:1) + ATP(4-) + palmitoleate -> Phosphatidylethanolamine (dihexadec-9enoyl, n-C16:1) + adenosine 5'-monophosphate(2-) + diphosphate(3-)  (cytosol)
   Genes: MHMAGNFE_01459

95. 2-acyl-glycerophospho-glycerol acyltransferase (n-C16:1)
   2-Acyl-sn-glycero-3-phosphoglycerol (n-C16:1) + ATP(4-) + palmitoleate -> Phosphatidylglycerol (dihexadec-9-enoyl, n-C16:1) + adenosine 5'-monophosphate(2-) + diphosphate(3-)  (cytosol)
   Genes: MHMAGNFE_01459

96. Lysophospholipase L2 (acyltransferase, 2-acyl-glycerophosphoglycerol, n-C16:1)
   2-Acyl-sn-glycero-3-phosphoglycerol (n-C16:1) + Phosphatidylglycerol (dihexadec-9-enoyl, n-C16:1) -> Acyl phosphatidylglycerol (n-C16:1) + sn-glycero-3-phosphoglycerol(1-)  (cytosol)
   Genes: MHMAGNFE_02490

97. Cyclopropane fatty acid synthase (Phosphatidylglycerol, n-C16:0)
   Phosphatidylglycerol (dihexadec-9-enoyl, n-C16:1) + 2 (S)-S-adenosyl-L-methionine -> Cyclopropane phosphatidylglycerol (dihexadec-9,10-cyclo-anoyl, n-C16:0 cyclo) + 2 S-adenosyl-L-homocysteine zwitterion + 2 hydron  (cytosol)
   Genes: MHMAGNFE_00171

98. Lysophospholipase L2 (acyltransferase, 2-acyl-glycerophosphoethanolamine, n-C16:1)
   2-Acyl-sn-glycero-3-phosphoethanolamine (n-C16:1) + Phosphatidylglycerol (dihexadec-9-enoyl, n-C16:1) -> Acyl phosphatidylglycerol (n-C16:1) + glycerophosphatidylethanolamine  (cytosol)
   Genes: MHMAGNFE_02490

99. Acylphosphatase (C14:1)
   Tetradecanoyl-phosphate (n-C14:1) + H2O -> 2 hydron + phosphate + myristoleate  (cytosol)
   Genes: MHMAGNFE_04095

100. 2-acyl-glycerophospho-ethanolamine acyltransferase (n-C14:1)
   2-Acyl-sn-glycero-3-phosphoethanolamine (n-C14:1) + ATP(4-) + myristoleate -> Phosphatidylethanolamine (ditetradec-7-enoyl, n-C14:1) + adenosine 5'-monophosphate(2-) + diphosphate(3-)  (cytosol)
   Genes: MHMAGNFE_01459

101. 2-acyl-glycerophospho-glycerol acyltransferase (n-C14:1)
   2-Acyl-sn-glycero-3-phosphoglycerol (n-C14:1) + ATP(4-) + myristoleate -> Phosphatidylglycerol (ditetradec-7-enoyl, n-C14:1) + adenosine 5'-monophosphate(2-) + diphosphate(3-)  (cytosol)
   Genes: MHMAGNFE_01459

102. Acylphosphatase (C14:0)
   Tetradecanoyl-phosphate (n-C14:0) + H2O -> 2 hydron + phosphate + tetradecanoate  (cytosol)
   Genes: MHMAGNFE_04095

103. 2-acyl-glycerophospho-ethanolamine acyltransferase (n-C14:0)
   PE(0:0/14:0) + ATP(4-) + tetradecanoate -> Phosphatidylethanolamine (ditetradecanoyl, n-C14:0) + adenosine 5'-monophosphate(2-) + diphosphate(3-)  (cytosol)
   Genes: MHMAGNFE_01459

104. 2-acyl-glycerophospho-glycerol acyltransferase (n-C14:0)
   2-Acyl-sn-glycero-3-phosphoglycerol (n-C14:0) + ATP(4-) + tetradecanoate -> Phosphatidylglycerol (ditetradecanoyl, n-C14:0) + adenosine 5'-monophosphate(2-) + diphosphate(3-)  (cytosol)
   Genes: MHMAGNFE_01459

105. Lysophospholipase L2 (acyltransferase, 2-acyl-glycerophosphoglycerol, n-C14:0)
   2-Acyl-sn-glycero-3-phosphoglycerol (n-C14:0) + Phosphatidylglycerol (ditetradecanoyl, n-C14:0) -> Acyl phosphatidylglycerol (n-C14:0) + sn-glycero-3-phosphoglycerol(1-)  (cytosol)
   Genes: MHMAGNFE_02490

106. Lysophospholipase L2 (acyltransferase, 2-acyl-glycerophosphoethanolamine, n-C14:0)
   PE(0:0/14:0) + Phosphatidylglycerol (ditetradecanoyl, n-C14:0) -> Acyl phosphatidylglycerol (n-C14:0) + glycerophosphatidylethanolamine  (cytosol)
   Genes: MHMAGNFE_02490

107. Glycerol-3-phosphate acyltransferase (C14:0)
   Myristoyl-ACP (n-C14:0ACP) + sn-glycerol 3-phosphate(2-) -> 1-tetradecanoyl-sn-glycerol 3-phosphate + Acyl carrier protein  (cytosol)
   Genes: MHMAGNFE_04217 and MHMAGNFE_02761

108. Glycerol-3-phosphate acyltransferase (C16:0)
   Palmitoyl-ACP (n-C16:0ACP) + sn-glycerol 3-phosphate(2-) -> 1-palmitoyl-sn-glycerol 3-phosphate(2-) + Acyl carrier protein  (cytosol)
   Genes: MHMAGNFE_04217 and MHMAGNFE_02761

109. Glycerol-3-phosphate acyltransferase (C16:1)
   Cis-hexadec-9-enoyl-[acyl-carrier protein] (n-C16:1) + sn-glycerol 3-phosphate(2-) -> 1-hexadec-9-enoyl-sn-glycerol 3-phosphate + Acyl carrier protein  (cytosol)
   Genes: MHMAGNFE_04217 and MHMAGNFE_02761

110. Phosphatidylglycerol synthase (n-C16:0)
   CDP-dipalmitoyl-sn-glycerol(2-) + sn-glycerol 3-phosphate(2-) -> Phosphatidylglycerophosphate (dihexadecanoyl, n-C16:0) + cytidine 5'-monophosphate(2-) + hydron  (cytosol)
   Genes: MHMAGNFE_00468

111. Phosphatidylglycerol phosphate phosphatase (n-C16:0)
   Phosphatidylglycerophosphate (dihexadecanoyl, n-C16:0) + H2O -> Phosphatidylglycerol (dihexadecanoyl, n-C16:0) + phosphate  (cytosol)
   Genes: MHMAGNFE_03515 or MHMAGNFE_04381

112. Phosphatidylglycerol synthase (n-C16:1)
   CDP-1,2-dihexadec-9-enoylglycerol + sn-glycerol 3-phosphate(2-) -> Phosphatidylglycerophosphate (dihexadec-9-enoyl, n-C16:1) + cytidine 5'-monophosphate(2-) + hydron  (cytosol)
   Genes: MHMAGNFE_00468

113. Phosphatidylglycerol phosphate phosphatase (n-C16:1)
   Phosphatidylglycerophosphate (dihexadec-9-enoyl, n-C16:1) + H2O -> Phosphatidylglycerol (dihexadec-9-enoyl, n-C16:1) + phosphate  (cytosol)
   Genes: MHMAGNFE_03515 or MHMAGNFE_04381

114. Phosphatidylglycerol synthase (n-C14:0)
   CDP-1,2-ditetradecanoylglycerol + sn-glycerol 3-phosphate(2-) -> Phosphatidylglycerophosphate (ditetradecanoyl, n-C14:0) + cytidine 5'-monophosphate(2-) + hydron  (cytosol)
   Genes: MHMAGNFE_00468

115. Phosphatidylglycerol phosphate phosphatase (n-C14:0)
   Phosphatidylglycerophosphate (ditetradecanoyl, n-C14:0) + H2O -> Phosphatidylglycerol (ditetradecanoyl, n-C14:0) + phosphate  (cytosol)
   Genes: MHMAGNFE_03515 or MHMAGNFE_04381

116. Phosphatidylglycerol synthase (n-C18:1)
   CDP-1,2-dioctadec-11-enoylglycerol + sn-glycerol 3-phosphate(2-) -> Phosphatidylglycerophosphate (dioctadec-11-enoyl, n-C18:1) + cytidine 5'-monophosphate(2-) + hydron  (cytosol)
   Genes: MHMAGNFE_00468

117. Phosphatidylglycerol phosphate phosphatase (n-C18:1)
   Phosphatidylglycerophosphate (dioctadec-11-enoyl, n-C18:1) + H2O -> Phosphatidylglycerol (dioctadec-11-enoyl, n-C18:1) + phosphate  (cytosol)
   Genes: MHMAGNFE_04381 or MHMAGNFE_03515

118. Glycerol-3-phosphate acyltransferase (C18:0)
   Octadecanoyl-ACP (n-C18:0ACP) + sn-glycerol 3-phosphate(2-) -> 1-stearoyl-sn-glycero-3-phosphate(2-) + Acyl carrier protein  (cytosol)
   Genes: MHMAGNFE_04217 and MHMAGNFE_02761

119. Glycerol-3-phosphate acyltransferase (C12:0)
   Dodecanoyl-ACP (n-C12:0ACP) + sn-glycerol 3-phosphate(2-) -> 1-lauroyl-sn-glycerol 3-phosphate(2-) + Acyl carrier protein  (cytosol)
   Genes: MHMAGNFE_04217 and MHMAGNFE_02761

120. CDP-Diacylglycerol pyrophostatase (n-C12:0)
   CDP-1,2-didodecanoylglycerol + H2O -> 1,2-didodecanoyl-sn-glycerol 3-phosphate + cytidine 5'-monophosphate(2-) + 2 hydron  (cytosol)
   Genes: MHMAGNFE_02628

Subsystem: Glycerophospholipid Metabolism